One subsystem of 1199191.3 (emmamglass/PATHGENN), a genome-scale metabolic model of Legionella pneumophila subsp. pneumophila str. Thunder Bay: 16 reactions and 13 genes.
The model file names no subsystems; reactions are grouped by the subsystem or pathway that their identifiers have in BiGG, VMH, KEGG or MetaCyc, so a group may be only a fragment of its pathway.
Gene identifiers with a prefix, such as lpu:LPE509_00139, appear to be sequence matches in KEGG and can belong to other species.

1. 7-carboxy-7-carbaguanine:ammonia ligase (ADP-forming), EC 6.3.4.20
   2-amino-4-oxo-4,7-dihydro-3H-pyrrolo[2,3-d]pyrimidine-5-carboxylate + ATP + NH3 → 7-Cyano-7-deazaguanine + H2O + ADP + Phosphate + H+  (cytosol)
   Genes: lpu:LPE509_00139

2. Gtp 8,9-Hydrolase, EC 3.5.4.16
   H2O + GTP → Formamidopyrimidine nucleoside triphosphate + H+  (cytosol)
   Genes: lph:LPV_3117 or euu:ADJ67_04210

3. Formamidopyrimidine Nucleoside Triphosphate Amidohydrolase, EC 3.5.4.16
   H2O + Formamidopyrimidine nucleoside triphosphate ⇌ 2,5-Diaminopyrimidine nucleoside triphosphate + Formate + H+  (cytosol)
   Genes: lph:LPV_3117 or euu:ADJ67_04210

4. 2,5-Diaminopyrimidine Nucleoside Triphosphate Mutase, EC 3.5.4.16
   2,5-Diaminopyrimidine nucleoside triphosphate ⇌ 2,5-Diamino-6-(5'-triphosphoryl-3',4'-trihydroxy-2'-oxopentyl)- amino-4-oxopyrimidine  (cytosol)
   Genes: lph:LPV_3117 or euu:ADJ67_04210

5. 2-Amino-4-Hydroxy-6-(Erythro-1,2,3-Trihydroxypropyl) Dihydropteridine Triphosphate Hydrolase, EC 3.5.4.16
   2,5-Diamino-6-(5'-triphosphoryl-3',4'-trihydroxy-2'-oxopentyl)- amino-4-oxopyrimidine → H2O + 7,8-Dihydroneopterin 3'-triphosphate  (cytosol)
   Genes: lph:LPV_3117 or euu:ADJ67_04210

6. 2-Amino-4-Hydroxy-6-(Erythro-1,2,3-Trihydroxypropyl) Dihydropteridine Triphosphate Phosphohydrolase (Alkaline Optimum), EC 3.1.3.1
   7,8-Dihydroneopterin 3'-triphosphate + 3 H2O → Dihydroneopterin + 3 Phosphate + 2 H+  (cytosol)
   Genes: llm:llmg_1854 or lpf:lpl2511

7. Dihydroneopterin Aldolase, EC 4.1.2.25
   Dihydroneopterin ⇌ Glycolaldehyde + 6-hydroxymethyl dihydropterin  (cytosol)
   Genes: lpn:lpg2029

8. 2-Amino-4-hydroxy-6-hydroxymethyl-7,8-dihydropteridine:4-, EC 2.5.1.15
   6-hydroxymethyl dihydropterin + ABEE ⇌ H2O + Dihydropteroate  (cytosol)
   Genes: lpn:lpg2795

9. 7,8-dihydrofolate synthetase, EC 6.3.2.12, 6.3.2.17
   ATP + L-Glutamate + Dihydropteroate → ADP + Phosphate + H+ + Dihydrofolate  (cytosol)
   Genes: lpn:lpg1342

10. 2-amino-4-hydroxy-6-hydroxymethyldihydropteridine diphosphokinase, EC 2.7.6.3
   ATP + 6-hydroxymethyl dihydropterin ⇌ AMP + 2 H+ + 2-Amino-4-hydroxy-6-hydroxymethyl-7-8-dihydropteridinediphosphate  (cytosol)
   Genes: lpn:lpg1539

11. (2-amino-4-hydroxy-7,8-dihydropteridin-6-yl)methyl-diphosphate:4-aminobenzoate 2-amino-4-hydroxydihydropteridine-6-methenyltransferase, EC 2.5.1.15
   ABEE + 2-Amino-4-hydroxy-6-hydroxymethyl-7-8-dihydropteridinediphosphate → Dihydropteroate + PPi  (cytosol)
   Genes: lpn:lpg2795

12. Dihydroneopterin triphosphate pyrophosphatase, EC 3.6.1.-, 3.6.1.67
   H2O + 7,8-Dihydroneopterin 3'-triphosphate → Dihydroneopterin phosphate + PPi + H+  (cytosol)
   Genes: cif:AL515_14090

13. 2-Amino-4-Hydroxy-6-(Erythro-1,2,3-Trihydroxypropyl) Dihydropteridine Triphosphate Lyase, EC 4.2.3.12
   7,8-Dihydroneopterin 3'-triphosphate ⇌ 6-Pyruvoyltetrahydropterin + Triphosphate  (cytosol)
   Genes: lpn:lpg2865

14. 7,8-Dihydroneopterin 3'-Triphosphate Acetaldehyde-Lyase (6-Carboxy-5,6,7,8-Tetrahydropterin And Triphosphate-Forming), EC 4.1.2.50
   H2O + 7,8-Dihydroneopterin 3'-triphosphate ⇌ 2-amino-4-oxo-3,4,5,6,7,8-hexahydropteridine-6-carboxylate + H+ + Acetaldehyde + Triphosphate  (cytosol)
   Genes: lpn:lpg2865

15. Aminodeoxychorismate Synthase, EC 2.6.1.85
   L-Glutamine + Chorismate ⇌ L-Glutamate + ADC  (cytosol)
   Genes: lpn:lpg1557

16. Aminodeoxychorismate Lyase, EC 4.1.3.38
   ADC → Pyruvate + H+ + ABEE  (cytosol)
   Genes: lpn:lpg0595

Subsystem: Folate biosynthesis